Lactobacillus salivarius strain AH4331 (Tjmoutinho/Lactobacillus): Carbon fixation in photosynthetic organisms
Organism: Ligilactobacillus salivarius
3 reactions and 5 genes.
The model file names no subsystems; reactions are grouped by the subsystem or pathway that their identifiers have in BiGG, VMH, KEGG or MetaCyc, so a group may be only a fragment of its pathway.

- Sedoheptulose 1,7-bisphosphate <=> Glycerone-phosphate + D-Erythrose4-phosphate in the cytosol. Sedoheptulose 1,7-bisphosphate D-glyceraldehyde-3-phosphate-lyase (EC 4.1.2.-, 4.1.2.13), encoded by 1624__SBML_DOTCSBML_DOT__peg_._1821 or 1624__SBML_DOTCSBML_DOT__peg_._384.
- D-fructose-6-phosphate + Glyceraldehyde3-phosphate <=> D-Xylulose5-phosphate + D-Erythrose4-phosphate in the cytosol. D-Fructose 6-phosphate:D-glyceraldehyde-3-phosphate glycolaldehyde transferase (EC 2.2.1.1), encoded by 1624__SBML_DOTCSBML_DOT__peg_._1973.
- Phosphate + D-fructose-6-phosphate => H2O + Acetylphosphate + D-Erythrose4-phosphate in the cytosol. D-fructose-6-phosphate D-erythrose-4-phosphate-lyase (adding phosphate; acetyl-phosphate-forming) (EC 4.1.2.22), encoded by 1624__SBML_DOTCSBML_DOT__peg_._1587 or 1624__SBML_DOTCSBML_DOT__peg_._1981.

Genes: 1624__SBML_DOTCSBML_DOT__peg_._1821, 1624__SBML_DOTCSBML_DOT__peg_._384, 1624__SBML_DOTCSBML_DOT__peg_._1587, 1624__SBML_DOTCSBML_DOT__peg_._1981, 1624__SBML_DOTCSBML_DOT__peg_._1973